Automatically generated from KEGG database (eljungqvist/eciGEL): Glycolysis / Gluconeogenesis
Organism: an organism or community that the file does not name
10 reactions and 5 genes.

- NAD+ + Ethanol + 0.819241 prot_AKU27314.1 → NADH + H+ + Acetaldehyde in the cytosol. ethanol:NAD+ oxidoreductase (EC 1.1.1.1, 1.1.1.71), encoded by IB49_13935. Included by getKEGGModelForOrganism (using HMMs)
- NADH + H+ + Acetaldehyde + 7.23269 prot_AKU27314.1 → NAD+ + Ethanol in the cytosol. ethanol:NAD+ oxidoreductase (reversible) (EC 1.1.1.1, 1.1.1.71), encoded by IB49_13935. Included by getKEGGModelForOrganism (using HMMs)
- NAD+ + Ethanol + 287.685 prot_AKU27310.1 → NADH + H+ + Acetaldehyde in the cytosol. ethanol:NAD+ oxidoreductase (EC 1.1.1.1, 1.1.1.71), encoded by IB49_13915. Included by getKEGGModelForOrganism (using HMMs)
- NADH + H+ + Acetaldehyde + 227.997 prot_AKU27310.1 → NAD+ + Ethanol in the cytosol. ethanol:NAD+ oxidoreductase (reversible) (EC 1.1.1.1, 1.1.1.71), encoded by IB49_13915. Included by getKEGGModelForOrganism (using HMMs)
- NAD+ + Ethanol + 0.0652137 prot_AKU25426.1 → NADH + H+ + Acetaldehyde in the cytosol. ethanol:NAD+ oxidoreductase (EC 1.1.1.1, 1.1.1.71), encoded by IB49_01765. Included by getKEGGModelForOrganism (using HMMs)
- NADH + H+ + Acetaldehyde + 0.184733 prot_AKU25426.1 → NAD+ + Ethanol in the cytosol. ethanol:NAD+ oxidoreductase (reversible) (EC 1.1.1.1, 1.1.1.71), encoded by IB49_01765. Included by getKEGGModelForOrganism (using HMMs)
- NAD+ + Ethanol + 0.0933587 prot_AKU25490.1 → NADH + H+ + Acetaldehyde in the cytosol. ethanol:NAD+ oxidoreductase (EC 1.1.1.1, 1.1.1.71), encoded by IB49_02205. Included by getKEGGModelForOrganism (using HMMs)
- NADH + H+ + Acetaldehyde + 1.13857 prot_AKU25490.1 → NAD+ + Ethanol in the cytosol. ethanol:NAD+ oxidoreductase (reversible) (EC 1.1.1.1, 1.1.1.71), encoded by IB49_02205. Included by getKEGGModelForOrganism (using HMMs)
- alpha-D-Glucose + 0.157836 prot_AKU25368.1 → beta-D-Glucose in the cytosol. D-glucose 1-epimerase (EC 5.1.3.3), encoded by IB49_01380. Included by getKEGGModelForOrganism (using HMMs)
- beta-D-Glucose + 0.0120745 prot_AKU25368.1 → alpha-D-Glucose in the cytosol. D-glucose 1-epimerase (reversible) (EC 5.1.3.3), encoded by IB49_01380. Included by getKEGGModelForOrganism (using HMMs)

Genes: IB49_13935, IB49_13915, IB49_01765, IB49_02205, IB49_01380